AGORA 1.03 Aeromonas veronii B565: Valine, leucine, and isoleucine metabolism
Organism: Aeromonas veronii B565
45 reactions and 36 genes.

- (S)-3-Hydroxyisobutyryl-CoA + Water => 3-hydroxy-2-methylpropanoate + Coenzyme A + proton in the cytosol. 3-hydroxyisobutyryl-CoA hydrolase (EC 3.1.2.4), encoded by (g.3886.peg.1616 or g.3886.peg.1763) or (g.3886.peg.1763 or g.3886.peg.1616).
- 3-hydroxy-2-methylpropanoate + Nicotinamide adenine dinucleotide => 2-methyl-3-oxopropanoate + proton + Nicotinamide adenine dinucleotide - reduced in the cytosol. 3 hydroxyisobutyrate dehydrogenase, encoded by g.3886.peg.1543 or (g.3886.peg.3764 or g.3886.peg.1721) or g.3886.peg.1543.
- 2-methyl-3-oxopropanoate + Coenzyme A + Nicotinamide adenine dinucleotide => carbon dioxide + Nicotinamide adenine dinucleotide - reduced + Propanoyl-CoA in the cytosol. methylmalonate-semialdehyde dehydrogenase (EC 1.2.1.27), encoded by g.3886.peg.3059.
- (R)-2,3-Dihydroxy-3-methylbutanoate => 3-methyl-2-oxobutanoate + Water in the cytosol. dihydroxy-acid dehydratase (2,3-dihydroxy-3-methylbutanoate) (EC 4.2.1.9), encoded by 998088.4.peg.3882.
- 3-methyl-2-oxobutanoate + proton + Thiamine diphosphate => 2-Methyl-1-hydroxypropyl-TPP + carbon dioxide in the cytosol. Branched-chain alpha-keto acid dehydrogenase, E1 component, beta subunit (EC 1.2.4.4), encoded by unknown gene and g.3886.peg.1658.
- 2-Methyl-1-hydroxypropyl-TPP + lipoamide <=> S-(2-Methylpropanoyl)-dihydrolipoamide + Thiamine diphosphate in the cytosol. LPAMMPT, encoded by unknown gene and g.3886.peg.1658.
- dihydrolipoamide + isobutyryl-CoA(4-) <=> S-(2-Methylpropanoyl)-dihydrolipoamide + Coenzyme A in the cytosol. 2-methylpropanoyl-coa[c]:enzyme N6-(dihydrolipoyl)lysine, encoded by g.3886.peg.1584.
- 3-methyl-2-oxopentanoate + proton + Thiamine diphosphate => 2-Methyl-1-hydroxybutyl-TPP + carbon dioxide in the cytosol. 3 methyl 2 oxopentanoate decarboxylase, encoded by g.3886.peg.1658 and unknown gene.
- 2-Methyl-1-hydroxybutyl-TPP + lipoamide <=> S-(2-Methylbutanoyl)-dihydrolipoamide + Thiamine diphosphate in the cytosol. LPAMMBT2, encoded by g.3886.peg.1658 and unknown gene.
- 2-methylbutanoyl-CoA(4-) + dihydrolipoamide <=> S-(2-Methylbutanoyl)-dihydrolipoamide + Coenzyme A in the cytosol. (S)-2-methylbutanoyl-CoA:enzyme N6-(dihydrolipoyl)lysine S-(2-methylbutanoyl)transferase, encoded by g.3886.peg.1584.
- dihydrolipoamide + Isovaleryl-CoA <=> S-(2-Methylbutanoyl)-dihydrolipoamide + Coenzyme A in the cytosol. 3-methylbutanoyl-CoA:enzyme N6-(dihydrolipoyl)lysine, encoded by g.3886.peg.1584.
- 4-methyl-2-oxopentanoate + proton + Thiamine diphosphate => 3-Methyl-1-hydroxybutyl-TPP + carbon dioxide in the cytosol. 4-methyl-2-oxopentanoate decarboxylase, encoded by unknown gene and g.3886.peg.1658.
- 3-Methyl-1-hydroxybutyl-TPP + lipoamide <=> S-(3-Methylbutanoyl)-dihydrolipoamide + Thiamine diphosphate in the cytosol. LPAMMBT, encoded by unknown gene and g.3886.peg.1658.
- 2-Oxobutanoate + Hydroxy ethyl Thiamin diphosphate <=> (S)-2-Aceto-2-hydroxybutanoate + Thiamine diphosphate in the cytosol. (S)-2-Aceto-2-hydroxybutanoate pyruvate-lyase (carboxylating), encoded by 998088.4.peg.3044 or 998088.4.peg.3404 or 998088.4.peg.3405 or 998088.4.peg.3884 or 998088.4.peg.3885.
- (S)-2-Aceto-2-hydroxybutanoate <=> (R)-3-Hydroxy-3-methyl-2-oxopentanoate in the cytosol. (S)-2-Aceto-2-hydroxybutanoate isomerase, encoded by g.3886.peg.3024 or g.3886.peg.3024.
- (R)-2,3-Dihydroxy-3-methylpentanoate + Nicotinamide adenine dinucleotide phosphate <=> (R)-3-Hydroxy-3-methyl-2-oxopentanoate + proton + Nicotinamide adenine dinucleotide phosphate - reduced in the cytosol. (R)-2,3-Dihydroxy-3-methylpentanoate:NADP+ oxidoreductase, encoded by g.3886.peg.3024 or g.3886.peg.3024.
- (S)-2-Aceto-2-hydroxybutanoate + proton + Nicotinamide adenine dinucleotide phosphate - reduced <=> (R)-2,3-Dihydroxy-3-methylpentanoate + Nicotinamide adenine dinucleotide phosphate in the cytosol. ketol-acid reductoisomerase (2-Acetolactate) (EC 1.1.1.86), encoded by 998088.4.peg.3967.
- (R)-2,3-Dihydroxy-3-methylpentanoate => 3-methyl-2-oxopentanoate + Water in the cytosol. Dihydroxy-acid dehydratase (2,3-dihydroxy-3-methylpentanoate) (EC 4.2.1.9), encoded by 998088.4.peg.3882.
- 2-Oxoglutarate + L-isoleucine <=> 3-methyl-2-oxopentanoate + L-glutamate(1-) in the cytosol. Isoleucine Transaminase (EC 2.6.1.42), encoded by 998088.4.peg.3883.
- 3-methyl-2-oxopentanoate + Coenzyme A + Nicotinamide adenine dinucleotide => 2-methylbutanoyl-CoA(4-) + carbon dioxide + Nicotinamide adenine dinucleotide - reduced in the cytosol. 2-oxoisovalerate dehydrogenase (acylating; 3-methyl-2-oxopentanoate) (EC 1.2.1, 1.2.1.25), no gene assigned.
- 2-methylbutanoyl-CoA(4-) + Flavin adenine dinucleotide oxidized <=> 2-methylcrotonoyl-CoA(4-) + Flavin adenine dinucleotide reduced in the cytosol. (S)-2-methylbutanoyl-coa[c]:acceptor 2,3-oxidoreductase, encoded by g.3886.peg.1139.
- 2 2-methylbutanoyl-CoA(4-) + O2 => 2 2-methylcrotonoyl-CoA(4-) + 2 Water in the cytosol. (S)-2-methylbutanoyl-CoA:oxygen 2,3-oxidoreductase (EC 1.3.99.2), encoded by g.3886.peg.282 or g.3886.peg.34.
- 2-Oxoglutarate + L-leucine <=> 4-methyl-2-oxopentanoate + L-glutamate(1-) in the cytosol. Leucine Transaminase (EC 2.6.1.42, 2.6.1.6, 2.6.1.67), encoded by 998088.4.peg.3883.
- 4-methyl-2-oxopentanoate + Coenzyme A + Nicotinamide adenine dinucleotide <=> carbon dioxide + Isovaleryl-CoA + Nicotinamide adenine dinucleotide - reduced in the cytosol. 2-oxoisovalerate dehydrogenase (acylating; 4-methyl-2-oxopentaoate) (EC 1.2.1, 1.2.1.25), no gene assigned.
- Flavin adenine dinucleotide oxidized + Isovaleryl-CoA <=> 3-methylbut-2-enoyl-CoA(4-) + Flavin adenine dinucleotide reduced in the cytosol. 3-Methylbutanoyl-CoA:(acceptor) 2,3-oxidoreductase, encoded by g.3886.peg.1034.
- 3-methylbut-2-enoyl-CoA(4-) + ATP + Bicarbonate <=> trans-3-methylglutaconyl-CoA(5-) + ADP + proton + hydrogenphosphate in the cytosol. Methylcrotonyl-CoA carboxylase, encoded by g.3886.peg.1409 or (g.3886.peg.1310 and unknown gene).
- Hydroxymethylglutaryl-CoA <=> trans-3-methylglutaconyl-CoA(5-) + Water in the cytosol. (S)-3-Hydroxy-3-methylglutaryl-CoA hydro-lyase, encoded by g.3886.peg.1316 or g.3886.peg.1316.
- 2-Oxoglutarate + L-valine <=> 3-methyl-2-oxobutanoate + L-glutamate(1-) in the cytosol. Valine Transaminase (EC 2.6.1.42, 2.6.1.6), encoded by 998088.4.peg.3883.
- 3-Carboxy-3-hydroxy-4-methylpentanoate + Coenzyme A + proton <=> 3-methyl-2-oxobutanoate + Acetyl-CoA + Water in the cytosol. 3-methyl-2-oxobutanoate synthase, encoded by 998088.4.peg.3411.
- 3-methyl-2-oxobutanoate + Coenzyme A + Nicotinamide adenine dinucleotide => carbon dioxide + isobutyryl-CoA(4-) + Nicotinamide adenine dinucleotide - reduced in the cytosol. 2-oxoisovalerate dehydrogenase (acylating; 3-methyl-2-oxobutanoate) (EC 1.2.1.25), no gene assigned.
- 2 isobutyryl-CoA(4-) + O2 => 2 2-Methylprop-2-enoyl-CoA + 2 Water in the cytosol. acyl-CoA dehydrogenase (Isobutiryl-CoA) (EC 1.3.99.2), encoded by g.3886.peg.282 or g.3886.peg.34.
- Flavin adenine dinucleotide oxidized + isobutyryl-CoA(4-) <=> 2-Methylprop-2-enoyl-CoA + Flavin adenine dinucleotide reduced in the cytosol. 2-Methylpropanoyl-coa[c]:(acceptor) 2,3-oxidoreductase, encoded by g.3886.peg.1139.
- pyruvate + L-valine <=> 3-methyl-2-oxobutanoate + L-alanine in the cytosol. Valine-pyruvate aminotransferase, reversible (EC 2.6.1.66), encoded by 998088.4.peg.9.
- proton + pyruvate + Thiamine diphosphate => carbon dioxide + Hydroxy ethyl Thiamin diphosphate in the cytosol. pyruvatethiamin diphosphate acetaldehydetransferase, encoded by 998088.4.peg.3044 or 998088.4.peg.3404 or 998088.4.peg.3405 or 998088.4.peg.3884 or 998088.4.peg.3885.
- (S)-2-Acetolactate + Thiamine diphosphate <=> Hydroxy ethyl Thiamin diphosphate + pyruvate in the cytosol. 2-Acetolactate pyruvate-lyase (carboxylating) (EC 2.2.1.6), encoded by 998088.4.peg.3044 or 998088.4.peg.3404 or 998088.4.peg.3405 or 998088.4.peg.3884 or 998088.4.peg.3885.
- S-Acetyldihydrolipoamide + Thiamine diphosphate => Hydroxy ethyl Thiamin diphosphate + lipoamide in the cytosol. Lipoamide synthase, encoded by g.3886.peg.2157.
- 3-Carboxy-2-hydroxy-4-methylpentanoate + Nicotinamide adenine dinucleotide <=> 3-Carboxy-4-methyl-2-oxopentanoate + proton + Nicotinamide adenine dinucleotide - reduced in the cytosol. 3-isopropylmalate dehydrogenase (EC 1.1.1.85), encoded by 998088.4.peg.3412.
- 3-Carboxy-4-methyl-2-oxopentanoate + proton => 4-methyl-2-oxopentanoate + carbon dioxide in the cytosol. 2-Oxo-4-methyl-3-carboxypentanoate decarboxylation (EC 1.1.1.85), encoded by g.3886.peg.2969.
- 3-Carboxy-2-hydroxy-4-methylpentanoate <=> 2-Isopropylmaleate + Water in the cytosol. 3-isopropylmalate dehydratase (EC 4.2.1.33), encoded by 998088.4.peg.3413 or 998088.4.peg.3414.
- 2-Isopropylmaleate + Water <=> 3-Carboxy-3-hydroxy-4-methylpentanoate in the cytosol. 2-isopropylmalate hydratase (EC 4.2.1.33), encoded by g.3886.peg.2425 or g.3886.peg.2174 or (g.3886.peg.2174 and g.3886.peg.2425).
- (R)-2,3-Dihydroxy-3-methylbutanoate + Nicotinamide adenine dinucleotide phosphate <=> (S)-2-Acetolactate + proton + Nicotinamide adenine dinucleotide phosphate - reduced in the cytosol. ketol-acid reductoisomerase (2,3-dihydroxy-3-methylbutanoate) (EC 1.1.1.383, 1.1.1.86), encoded by 998088.4.peg.3967.
- (S)-2-Acetolactate <=> 2-Oxo-3-hydroxyisovalerate in the cytosol. (S)-2-Acetolactate isomerase, encoded by g.3886.peg.3024.
- (R)-2,3-Dihydroxy-3-methylbutanoate + Nicotinamide adenine dinucleotide phosphate <=> 2-Oxo-3-hydroxyisovalerate + proton + Nicotinamide adenine dinucleotide phosphate - reduced in the cytosol. ketol-acid reductoisomerase (2,3-dihydroxy-3-methylbutanoate), encoded by 998088.4.peg.3967.
- 2-methylacetoacetyl-CoA(4-) + Coenzyme A => Acetyl-CoA + Propanoyl-CoA in the cytosol. 2-Methylacetyl-CoA thiolase (EC 2.3.1.16, 2.3.1.9), encoded by g.3886.peg.1666 or (g.3886.peg.3138 or g.3886.peg.1936).
- Coenzyme A + 3-oxopropanoate + Nicotinamide adenine dinucleotide => Acetyl-CoA + carbon dioxide + Nicotinamide adenine dinucleotide - reduced in the cytosol. methylmalonate-semialdehyde dehydrogenase (malonic semialdehyde) (EC 1.2.1, 1.2.1.18, 1.2.1.27), encoded by g.3886.peg.3059.